Purine metabolism in Bifidobacterium longum subsp. infantis (strain 157F)
Subsystem of Path2Models BMID000000141719, a genome-scale metabolic model of Bifidobacterium longum subsp. infantis (strain 157F). It holds 56 reactions and 46 genes.
The model assigns no subsystems; reactions are grouped by the KEGG pathway of their KEGG reaction, so a group may be only a fragment of its pathway. Arrows are two-way because the pipeline did not curate directions.

- pyruvate + ATP <-> H(+) + ADP + phosphoenolpyruvate in the intracellular. ATP:pyruvate 2-O-phosphotransferase (EC 2.7.1.40), encoded by BLIF_0648.
- H(+) + pyruvate + GTP <-> H(+) + GDP(2-) + phosphoenolpyruvate in the intracellular. GTP:pyruvate 2-O-phosphotransferase (EC 2.7.1.40), encoded by BLIF_0648.
- thioredoxin + GDP(2-) <-> thioredoxin disulfide + H2O + dGDP in the intracellular. 2'-Deoxyguanosine 5'-diphosphate:oxidized-thioredoxin 2'-oxidoreductase (EC 1.17.4.1), encoded by BLIF_1960 or BLIF_1961.
- dGDP + ADP <-> ATP + dGMP(2-) in the intracellular. ATP:dGMP phosphotransferase (EC 2.7.4.12, 2.7.4.8), encoded by BLIF_1421.
- H2O + dGTP(3-) <-> H(+) + diphosphate(3-) + dGMP(2-) in the intracellular. 2'-Deoxyguanosine 5'-triphosphate diphosphohydrolase (EC 3.5.4.25, 3.6.1.-, 3.6.1.19, 3.6.1.23, 3.6.1.55, 3.6.1.56), encoded by BLIF_0323 or BLIF_0891.
- H2O + L-glutamine zwitterion + 5-phosphoribosyl diphosphate <-> diphosphate(3-) + 5-phosphonato-D-ribosylaminium(1-) + L-glutamate in the intracellular. 5-phosphoribosylamine:diphosphate phospho-alpha-D-ribosyltransferase (glutamate-amidating) (EC 2.4.2.14), encoded by BLIF_0508.
- H2O + 5'-xanthylate(2-) + ATP + L-glutamine zwitterion <-> 2 H(+) + diphosphate(3-) + GMP(3-) + AMP + L-glutamate in the intracellular. Xanthosine-5'-phosphate:L-glutamine amido-ligase (AMP-forming) (EC 6.3.4.1, 6.3.5.2), encoded by BLIF_0687.
- H2O + ATP + L-glutamine zwitterion + N(2)-formyl-N(1)-(5-phospho-D-ribosyl)glycinamide(2-) <-> H(+) + 2-(Formamido)-N1-(5-prime-phosphoribosyl)acetamidine + ADP + L-glutamate + phosphate in the intracellular. 5'-Phosphoribosylformylglycinamide:L-glutamine amido-ligase (ADP-forming) (EC 6.3.5.3), encoded by BLIF_0523.
- H(+) + ATP + 2-(Formamido)-N1-(5-prime-phosphoribosyl)acetamidine <-> H(+) + 5-amino-1-(5-phosphonato-D-ribosyl)imidazol-3-ium + ADP + phosphate in the intracellular. 2-(Formamido)-N1-(5-phosphoribosyl)acetamidine cyclo-ligase (ADP-forming) (EC 6.3.3.1), encoded by BLIF_0507.
- 2 H(+) + 5-carboxylatoamino-1-(5-O-phosphonato-D-ribosyl)imidazole(3-) + ADP + phosphate <-> ATP + 5-amino-1-(5-phosphonato-D-ribosyl)imidazol-3-ium + bicarbonate in the intracellular. 5-amino-1-(5-phospho-D-ribosyl)imidazole:carbon-dioxide ligase (ADP-forming) (EC 6.3.4.18), encoded by BLIF_0500.
- 2 H(+) + diphosphate(3-) + GMP(3-) + AMP <-> NH4(+) + 5'-xanthylate(2-) + ATP in the intracellular. Xanthosine-5'-phosphate:ammonia ligase (AMP-forming) (EC 6.3.4.1, 6.3.5.2), encoded by BLIF_0687.
- H(+) + NADH(2-) + 5'-xanthylate(2-) <-> IMP(2-) + H2O + NAD(+) in the intracellular. IMP:NAD+ oxidoreductase (EC 1.1.1.205), encoded by BLIF_1127 or BLIF_1600.
- H(+) + IMP(2-) + L-aspartate(1-) + GTP <-> 2 H(+) + GDP(2-) + N(6)-(1,2-dicarboxylatoethyl)-AMP(4-) + phosphate in the intracellular. IMP:L-aspartate ligase (GDP-forming) (EC 6.3.4.4), encoded by BLIF_0081.
- AMP + fumarate(2-) <-> N(6)-(1,2-dicarboxylatoethyl)-AMP(4-) in the intracellular. N6-(1,2-dicarboxyethyl)AMP AMP-lyase (fumarate-forming) (EC 4.3.2.2), encoded by BLIF_1507.
- H(+) + GMP(3-) + ATP <-> GDP(2-) + ADP in the intracellular. ATP:GMP phosphotransferase (EC 2.7.4.8), encoded by BLIF_1421.
- A 3'-phosphopolynucleotide + phosphate <-> GDP(2-) + A 3'-phosphopolynucleotide in the intracellular. polyribonucleotide:phosphate guanylyltransferase (EC 2.7.7.8), encoded by BLIF_1785.
- A 3'-phosphopolynucleotide + phosphate <-> A 3'-phosphopolynucleotide + ADP in the intracellular. polyribonucleotide:phosphate adenylyltransferase (EC 2.7.7.8), encoded by BLIF_1785.
- ATP + A 3'-phosphopolynucleotide <-> diphosphate(3-) + A 3'-phosphopolynucleotide in the intracellular. ATP:polynucleotide adenylyltransferase (EC 2.7.7.19, 2.7.7.48, 2.7.7.6), encoded by BLIF_0422 or BLIF_0423 or BLIF_1521 or BLIF_1724.
- A 3'-phosphopolynucleotide + GTP <-> diphosphate(3-) + A 3'-phosphopolynucleotide in the intracellular. GTP:RNA guanylyltransferase (DNA-directed) (EC 2.7.7.48, 2.7.7.6), encoded by BLIF_0422 or BLIF_0423 or BLIF_1521 or BLIF_1724.
- diphosphate(3-) + DNA <-> dATP + DNA in the intracellular. Deoxyadenosine 5'-triphosphate:DNA deoxynucleotidyltransferase (DNA-directed) (EC 2.7.7.7), encoded by BLIF_0002 or BLIF_0129 or BLIF_0143 or BLIF_0651 or BLIF_1135 or BLIF_1362 or BLIF_1420.
- thioredoxin + ATP <-> thioredoxin disulfide + H2O + dATP in the intracellular. 2'-Deoxyadenosine 5'-triphosphate:oxydized-thioredoxin 2'-oxidoreductase (EC 1.17.4.2), encoded by BLIF_1566.
- pyruvate + dATP <-> H(+) + dADP + phosphoenolpyruvate in the intracellular. dATP:pyruvate 2-O-phosphotransferase (EC 2.7.1.40), encoded by BLIF_0648.
- thioredoxin + ADP <-> thioredoxin disulfide + H2O + dADP in the intracellular. 2'-Deoxyadenosine 5'-diphosphate:oxidized-thioredoxin 2'-oxidoreductase (EC 1.17.4.1), encoded by BLIF_1960 or BLIF_1961.
- dADP + ADP <-> ATP + dAMP in the intracellular. ATP:dAMP phosphotransferase (EC 2.7.4.11, 2.7.4.3), encoded by BLIF_1729.
- ATP + dADP <-> dATP + ADP in the intracellular. ATP:dADP phosphotransferase (EC 2.7.4.6), encoded by BLIF_0648.
- thioredoxin + GTP <-> thioredoxin disulfide + H2O + dGTP(3-) in the intracellular. 2'-Deoxyguanosine 5'-triphosphate:oxydized-thioredoxin 2'-oxidoreductase (EC 1.17.4.2), encoded by BLIF_1566.
- diphosphate(3-) + DNA <-> dGTP(3-) + DNA in the intracellular. Deoxyguanosine 5'-triphosphate:DNA deoxynucleotidyltransferase (DNA-directed) (EC 2.7.7.7), encoded by BLIF_0002 or BLIF_0129 or BLIF_0143 or BLIF_0651 or BLIF_1135 or BLIF_1362 or BLIF_1420.
- H2O + dGTP(3-) <-> H(+) + triphosphate(4-) + 2'-deoxyguanosine in the intracellular. dGTP triphosphohydrolase (EC 3.1.5.1), encoded by BLIF_0480.
- pyruvate + dGTP(3-) <-> H(+) + dGDP + phosphoenolpyruvate in the intracellular. dGTP:pyruvate 2-O-phosphotransferase (EC 2.7.1.40), encoded by BLIF_0648.
- H(+) + ATP + dGDP <-> dGTP(3-) + ADP in the intracellular. ATP:dGDP phosphotransferase (EC 2.7.4.6), encoded by BLIF_0648.
- adenine + 5-phosphoribosyl diphosphate <-> diphosphate(3-) + AMP in the intracellular. AMP:diphosphate phospho-D-ribosyltransferase (EC 2.4.2.7, 2.4.2.8), encoded by BLIF_1018.
- hypoxanthine + 5-phosphoribosyl diphosphate <-> diphosphate(3-) + IMP(2-) in the intracellular. IMP:diphosphate phospho-D-ribosyltransferase (EC 2.4.2.8), encoded by BLIF_1649.
- H2O + ITP(3-) <-> H(+) + diphosphate(3-) + IMP(2-) in the intracellular. Inosine 5'-triphosphate pyrophosphohydrolase (EC 3.6.1.-, 3.6.1.19, 3.6.1.8), encoded by BLIF_0323 or BLIF_0891.
- IMP(2-) + H2O <-> 5-formamido-1-(5-phospho-D-ribosyl)imidazole-4-carboxamide(2-) in the intracellular. IMP 1,2-hydrolase (decyclizing) (EC 2.1.2.3, 3.5.4.10), encoded by BLIF_1014.
- 10-formyltetrahydrofolate(2-) + 5-amino-1-(5-phospho-D-ribosyl)imidazole-4-carboxamide(2-) <-> 5-formamido-1-(5-phospho-D-ribosyl)imidazole-4-carboxamide(2-) + (6S)-5,6,7,8-tetrahydrofolate in the intracellular. 10-Formyltetrahydrofolate:5'-phosphoribosyl-5-amino-4-imidazolecarboxamide formyltransferase (EC 2.1.2.3), encoded by BLIF_1014 or BLIF_0146 or BLIF_0525.
- ATP + 5-amino-1-(5-phospho-D-ribosyl)imidazole-4-carboxamide(2-) + formate <-> 5-formamido-1-(5-phospho-D-ribosyl)imidazole-4-carboxamide(2-) + ADP + phosphate in the intracellular. 5-formaminoimidazole-4-carboxamide-1-beta-D-ribofuranosyl 5'-monophosphate synthetase (EC 6.3.4.-), encoded by BLIF_1014.
- H(+) + N(2)-formyl-N(1)-(5-phospho-D-ribosyl)glycinamide(2-) + (6S)-5,6,7,8-tetrahydrofolate <-> 10-formyltetrahydrofolate(2-) + N(1)-(5-phospho-D-ribosyl)glycinamide(1-) in the intracellular. 10-Formyltetrahydrofolate:5'-phosphoribosylglycinamide formyltransferase (EC 2.1.2.2), encoded by BLIF_0525 or BLIF_0146 or BLIF_1014.
- H(+) + N(1)-(5-phospho-D-ribosyl)glycinamide(1-) + ADP + phosphate <-> glycine + ATP + 5-phosphonato-D-ribosylaminium(1-) in the intracellular. 5-Phospho-D-ribosylamine:glycine ligase (ADP-forming) (EC 6.3.4.13), encoded by BLIF_0506.
- hypoxanthine + D-ribose 5-phosphate <-> IMP(2-) + H2O in the intracellular. 5'-Inosinate phosphoribohydrolase (EC 3.2.2.12), encoded by BLIF_1649.
- 9H-xanthine + 5-phosphoribosyl diphosphate <-> diphosphate(3-) + 5'-xanthylate(2-) in the intracellular. XMP:pyrophosphate phosphoribosyltransferase (EC 2.4.2.22, 2.4.2.8), encoded by BLIF_1649 or BLIF_0763.
- guanine + 5-phosphoribosyl diphosphate <-> diphosphate(3-) + GMP(3-) in the intracellular. GMP:diphosphate 5-phospho-alpha-D-ribosyltransferase (EC 2.4.2.22, 2.4.2.7, 2.4.2.8), encoded by BLIF_1649 or BLIF_0763 or BLIF_1018.
- H2O + GTP <-> H(+) + diphosphate(3-) + GMP(3-) in the intracellular. GTP diphosphohydrolase (diphosphate-forming) (EC 3.5.4.25, 3.6.1.19, 3.6.1.55, 3.6.1.8, 3.6.1.9), encoded by BLIF_0323 or BLIF_0891.
- H(+) + diphosphate(3-) + 5'-xanthylate(2-) <-> XTP(3-) + H2O in the intracellular. XTP pyrophosphohydrolase (EC 3.6.1.-, 3.6.1.19), encoded by BLIF_0323 or BLIF_0891.
- dITP + H2O <-> H(+) + diphosphate(3-) + dIMP in the intracellular. 2'-Deoxyinosine-5'-triphosphate pyrophosphohydrolase (EC 3.6.1.-, 3.6.1.19), encoded by BLIF_0323 or BLIF_0891.
- 5-phosphoribosyl diphosphate + 5-amino-4-imidazolecarboxyamide <-> diphosphate(3-) + 5-amino-1-(5-phospho-D-ribosyl)imidazole-4-carboxamide(2-) in the intracellular. 1-(5'-Phosphoribosyl)-5-amino-4-imidazolecarboxamide:pyrophosphate phosphoribosyltransferase (EC 2.4.2.7), encoded by BLIF_1018.
- (2S)-2-[5-amino-1-(5-O-phosphonato-beta-D-ribosyl)imidazole-4-carboxamido]succinate <-> 5-amino-1-(5-phospho-D-ribosyl)imidazole-4-carboxamide(2-) + fumarate(2-) in the intracellular. 1-(5'-Phosphoribosyl)-5-amino-4-(N-succinocarboxamide)-imidazole AMP-lyase (EC 4.3.2.2), encoded by BLIF_1507.
- H(+) + GTP + ADP <-> ATP + GDP(2-) in the intracellular. ATP:GDP phosphotransferase (EC 2.7.4.6, 2.7.4.8), encoded by BLIF_0648.
- H(+) + AMP + 5-phosphoribosyl diphosphate <-> ATP + D-ribose 5-phosphate in the intracellular. ATP:D-ribose-5-phosphate diphosphotransferase (EC 2.7.6.1), encoded by BLIF_0196 or BLIF_0669.
- alpha-D-ribose 1-phosphate(2-) <-> D-ribose 5-phosphate in the intracellular. D-Ribose 1,5-phosphomutase (EC 5.4.2.2, 5.4.2.7), encoded by BLIF_1702.
- H2O + ADP-D-ribose <-> 2 H(+) + AMP + D-ribose 5-phosphate in the intracellular. ADP-ribose ribophosphohydrolase (EC 3.6.1.-, 3.6.1.13, 3.6.1.21, 3.6.1.53), encoded by BLIF_0649.
- H(+) + (2S)-2-[5-amino-1-(5-O-phosphonato-beta-D-ribosyl)imidazole-4-carboxamido]succinate + ADP + phosphate <-> ATP + L-aspartate(1-) + 5-amino-1-(5-phosphonato-D-ribosyl)imidazole-4-carboxylate in the intracellular. 1-(5-Phosphoribosyl)-5-amino-4-carboxyimidazole:L-aspartate ligase (ADP-forming) (EC 6.3.2.6), encoded by BLIF_0524.
- 5-amino-1-(5-phosphonato-D-ribosyl)imidazole-4-carboxylate <-> 5-carboxylatoamino-1-(5-O-phosphonato-D-ribosyl)imidazole(3-) in the intracellular. 5-carboxyamino-1-(5-phospho-D-ribosyl)imidazole carboxymutase (EC 5.4.99.18), encoded by BLIF_0499.
- AMP + ATP <-> 2 ADP in the intracellular. ATP:AMP phosphotransferase (EC 2.7.4.3), encoded by BLIF_1729.
- 2 H(+) + guanosine 3',5'-bis(diphosphate) + phosphate <-> H(+) + guanosine 3'-diphosphate 5'-triphosphate + H2O in the intracellular. guanosine 3'-diphosphate 5'-triphosphate 5'-phosphohydrolase (EC 3.6.1.11, 3.6.1.40), encoded by BLIF_0616 or BLIF_1576.
- H(+) + AMP + guanosine 3'-diphosphate 5'-triphosphate <-> ATP + GTP in the intracellular. ATP:GTP 3'-diphosphotransferase (EC 2.7.6.5), encoded by BLIF_1203.
- ATP + ADP <-> ATP + ADP in the intracellular. ATP:ADP phosphatransferase (EC 2.4.2.12, 2.7.4.6, 3.6.4.10), encoded by BLIF_0648.